Cardiolipin Biosynthesis CL(14:0/16:0/18:2(9Z,11Z)/i-19:0) (SMP0199797, PW201490)

Organism: Homo sapiens
Category: Metabolic

Summary
Cardiolipin (CL) is an important component of the inner mitochondrial membrane where it constitutes about 20% of the total lipid composition. It is essential for the optimal function of numerous enzymes that are involved in mitochondrial energy metabolism (Wikipedia). Cardiolipin biosynthesis occurs mainly in the mitochondria, but there also exists an alternative synthesis route for CDP-diacylglycerol that takes place in the endoplasmic reticulum. This second route may supplement this pathway. All membrane-localized enzymes are coloured dark green in the image. First, dihydroxyacetone phosphate (or glycerone phosphate) from glycolysis is used by the cytosolic enzyme glycerol-3-phosphate dehydrogenase [NAD(+)] to synthesize sn-glycerol 3-phosphate. Second, the mitochondrial outer membrane enzyme glycerol-3-phosphate acyltransferase esterifies an acyl-group to the sn-1 position of sn-glycerol 3-phosphate to form 1-acyl-sn-glycerol 3-phosphate (lysophosphatidic acid or LPA). Third, the enzyme 1-acyl-sn-glycerol-3-phosphate acyltransferase converts LPA into phosphatidic acid (PA or 1,2-diacyl-sn-glycerol 3-phosphate) by esterifying an acyl-group to the sn-2 position of the glycerol backbone. PA is then transferred to the inner mitochondrial membrane to continue cardiolipin synthesis. Fourth, magnesium-dependent phosphatidate cytidylyltransferase catalyzes the conversion of PA into CDP-diacylglycerol. Fifth, CDP-diacylglycerol--glycerol-3-phosphate 3-phosphatidyltransferase synthesizes phosphatidylglycerophosphate (PGP). Sixth, phosphatidylglycerophosphatase and protein-tyrosine phosphatase dephosphorylates PGP to form phosphatidylglycerol (PG). Last, cardiolipin synthase catalyzes the synthesis of cardiolipin by transferring a phosphatidyl group from a second CDP-diacylglycerol to PG. It requires a divalent metal cation cofactor.

Reactions among these elements
1. Dihydroxyacetone phosphate + NADH => Glycerol 3-phosphate + NAD; enzyme: Glycerol-3-phosphate dehydrogenase [NAD(+)], cytoplasmic (GPD1)
2. CDP-DG(14:0/16:0) + Glycerol 3-phosphate => PGP(14:0/16:0) + Cytidine monophosphate; enzyme: CDP-diacylglycerol--glycerol-3-phosphate 3-phosphatidyltransferase, mitochondrial
3. Tetradecanoyl-CoA  + Glycerol 3-phosphate => Coenzyme A + LysoPA(14:0/0:0); enzyme: Glycerol-3-phosphate acyltransferase (GPAM), glycerol-3-phosphate acyltransferase

Proteins
Glycerol-3-phosphate dehydrogenase [NAD(+)], cytoplasmic (GPD1, P21695); 1-Acyl-sn-glycerol-3-phosphate acyltransferase epsilon (AGPAT5, Q9NUQ2); Phosphatidate cytidylyltransferase 2 (CDS2, O95674); CDP-diacylglycerol--glycerol-3-phosphate 3-phosphatidyltransferase, mitochondrial (PGS1, Q32NB8); Phosphatidylglycerophosphatase and protein-tyrosine phosphatase 1 (PTPMT1, Q8WUK0); Cardiolipin synthase (CRLS1, Q9UJA2); Glycerol-3-phosphate acyltransferase

Genes in the diagram
GPAM

Metabolites
CDP-DG(14:0/16:0); CDP-DG(18:2(9Z,11Z)/i-19:0); Coenzyme A; Cytidine monophosphate; Cytidine triphosphate; Dihydroxyacetone phosphate; Glycerol 3-phosphate; Hydrogen Ion; LysoPA(14:0/0:0); NAD; NADH; PA(14:0/16:0); PG(16:0/16:0); PGP(14:0/16:0); Phosphate; Pyrophosphate; Tetradecanoyl-CoA ; Water

References
PMID 16678169, PMID 21173190, PMID 22409430, PMID 16460752, PMID 24549054, PMID 7772607, PMID 14702039, PMID 17974005